Nitrogen metabolism in an organism or community that the file does not name
Subsystem of SRR9275266.asm1 (Gibbons-Lab/2021_microbiome_course_data), a genome-scale metabolic model of an organism or community that the file does not name. It holds 15 reactions and 11 genes.
The model file names no subsystems; reactions are grouped by the subsystem or pathway that their identifiers have in BiGG, VMH, KEGG or MetaCyc, so a group may be only a fragment of its pathway.

1. Agmatine deaminase, EC 3.5.3.12
   Agmatine + H2O → N-Carbamoylputrescine + Ammonium  (cytosol)
   Genes: k79_134_34

2. N-carbamoylputrescine amidohydrolase
   N-Carbamoylputrescine + 2 H2O + H+ → Bicarbonate + Ammonium + Putrescine  (cytosol)
   Genes: k79_134_33

3. Allantoinase, EC 3.5.2.5
   Allantoin + H2O → Allantoate + H+  (cytosol)
   Genes: k79_267_14

4. Glycine cleavage system, cytosol, EC 1.4.4.2, 1.8.1.4, 2.1.2.10
   CO2 + 5,10-Methylenetetrahydrofolate + NADH + Ammonium → Glycine + NAD+ + 5,6,7,8-Tetrahydrofolate  (cytosol)
   Genes: k79_267_65

5. Carboxylic acid dissociation
   CO2 + H2O ⇌ Carbonic acid  (cytosol)
   Genes: k79_44_46

6. NADH:flavorubredoxin oxidoreductase, EC 1.7.1.14
   H+ + NADH + 2 Nitric oxide → H2O + Nitrous oxide + NAD+  (cytosol)
   Genes: k79_309_169 or (k79_309_169 and k79_43_23)

7. Nitrous oxide reductase (nadh), EC 1.7.99.6
   H+ + Nitrous oxide + NADH → H2O + Nitrogen + NAD+  (cytosol)
   Genes: k79_114_45

8. Nitrite Reductase (NADPH), EC 1.7.1.4
   5 H+ + 3 NADPH + Nitrite → 2 H2O + 3 NADP+ + Ammonium  (cytosol)
   Genes: k79_43_23

9. Nitrite Reductase (Ubiquinole-8, periplasm)
   2 H+ [periplasm] + Nitrite [periplasm] + 3 Ubiquinol-8 [cytosol] → 2 H2O [periplasm] + Ammonium [periplasm] + 3 Ubiquinone-8 [cytosol]
   Genes: k79_114_39

10. Nitrite Reductase (Menaquinole-8, periplasm)
   2 H+ [periplasm] + 3 Menaquinol 8 [cytosol] + Nitrite [periplasm] → 2 H2O [periplasm] + 3 Menaquinone 8 [cytosol] + Ammonium [periplasm]
   Genes: k79_114_39

11. Nitrite reductase (NADH)
   4 H+ + 3 NADH + Nitrite → H2O + 3 NAD+ + Ammonium hydroxide  (cytosol)
   Genes: k79_43_23

12. Nitrite reductase (NADPH), EC 1.7.1.4
   4 H+ + 3 NADPH + Nitrite → H2O + 3 NADP+ + Ammonium hydroxide  (cytosol)
   Genes: k79_43_23

13. Ureidoglycolate hydrolase, EC 3.5.1.116, 3.5.3.19
   H2O + 2 H+ + (-)-Ureidoglycolate → CO2 + Glyoxylate + 2 Ammonium  (cytosol)

14. Glutamate dehydrogenase (NAD), EC 1.4.1.2, 1.4.1.3, 1.4.1.4
   L-Glutamate + H2O + NAD+ ⇌ 2-Oxoglutarate + 2 H+ + NADH + Ammonia  (cytosol)
   Genes: k79_194_76

15. L-glutamate ferredoxin oxidoreductase, EC 1.4.7.1
   2-Oxoglutarate + 2 Reduced ferredoxin + L-Glutamine + 2 H+ → 2 Oxidized ferredoxin + 2 L-Glutamate  (cytosol)
   Genes: k79_37_5